De Novo Purine Biosynthesis in Pseudoalteromonas translucida TAC125
Subsystem of Pseudoalteromonas haloplanktis TAC125 SEED model (ModelSEED/ProjectNotebooks), a genome-scale metabolic model of Pseudoalteromonas translucida TAC125. It holds 11 reactions and 11 genes.

1. IMP 1,2-hydrolase (decyclizing), EC 3.5.4.10
   H2O + IMP <=> FAICAR  (cytosol)
   Genes: peg.329

2. 10-Formyltetrahydrofolate:5'-phosphoribosyl-5-amino-4-, EC 2.1.2.3
   10-Formyltetrahydrofolate + AICAR <=> Tetrahydrofolate + FAICAR  (cytosol)
   Genes: peg.329

3. 10-Formyltetrahydrofolate:5'-phosphoribosylglycinamide, EC 2.1.2.2
   10-Formyltetrahydrofolate + GAR <=> H+ + Tetrahydrofolate + N-Formyl-GAR  (cytosol)
   Genes: peg.753

4. 5'-Phosphoribosylformylglycinamide:L-glutamine amido-ligase, EC 6.3.5.3
   H2O + ATP + L-Glutamine + N-Formyl-GAR => ADP + Phosphate + L-Glutamate + H+ + 5'-Phosphoribosylformylglycinamidine  (cytosol)
   Genes: peg.2380

5. 2-(Formamido)-N1-(5-phosphoribosyl)acetamidine cyclo-ligase, EC 6.3.3.1
   ATP + 5'-Phosphoribosylformylglycinamidine <=> ADP + Phosphate + H+ + AIR  (cytosol)
   Genes: peg.752

6. 1-(5-Phosphoribosyl)-5-amino-4-carboxyimidazole:L-aspartate ligase, EC 6.3.2.6
   ATP + L-Aspartate + 5'-Phosphoribosyl-4-carboxy-5-aminoimidazole => ADP + Phosphate + 2 H+ + SAICAR  (cytosol)
   Genes: peg.437

7. 1-(5'-Phosphoribosyl)-5-amino-4-(N-succinocarboxamide)-imidazole, EC 4.3.2.2
   SAICAR <=> Fumarate + AICAR  (cytosol)
   Genes: peg.1949

8. ATP:D-ribose-5-phosphate pyrophosphotransferase, EC 2.7.6.1
   ATP + ribose-5-phosphate <=> AMP + PRPP  (cytosol)
   Genes: peg.904

9. 5-Phosphoribosylamine:pyrophosphate phosphoribosyltransferase, EC 2.4.2.14
   H2O + L-Glutamine + PRPP => PPi + L-Glutamate + 5-Phosphoribosylamine  (cytosol)
   Genes: peg.1254

10. 5-Phospho-D-ribosylamine:glycine ligase (ADP-forming), EC 6.3.4.13
   ATP + Glycine + 5-Phosphoribosylamine => ADP + Phosphate + H+ + GAR  (cytosol)
   Genes: peg.327

11. 1-(5-Phospho-D-ribosyl)-5-amino-4-imidazolecarboxylate carboxy-lyase, EC 4.1.1.21
   H+ + 5'-Phosphoribosyl-4-carboxy-5-aminoimidazole => CO2 + AIR  (cytosol)
   Genes: peg.2127 and peg.2128